AC (cumbof/muODE): genome-scale metabolic model of an organism or community that the file does not name (continued)
- dipicolinate biosynthesis: 3, 3
- L-homocysteine biosynthesis: 3, 3
- S-methyl-5-thio-alpha-D-ribose 1-phosphate degradation II: 3, 3
- beta-alanine degradation II: 3, 0
- 1,2-dichloroethane degradation: 3, 1
- 4-aminobutanoate degradation I: 3, 1
- nicotine degradation I (pyridine pathway): 3, 1
- 4-aminobutanoate degradation II: 3, 1
- D-sorbitol degradation I: 3, 1
- sucrose degradation VII (sucrose 3-dehydrogenase): 3, 1
- sucrose degradation I (sucrose phosphotransferase): 3, 1
- CMP-legionaminate biosynthesis I: 3, 2
- beta-(1,4)-mannan degradation: 3, 2
- beta-1,4-D-mannosyl-N-acetyl-D-glucosamine degradation: 3, 2
- PWY3O-1743: 3, 2
- urea degradation I: 3, 2
- putrescine degradation V: 3, 2
- 2,4-dinitrotoluene degradation: 3, 1
- reductive acetyl coenzyme A pathway I (homoacetogenic bacteria): 3, 2
- LWP-GS: 3, 2
- formate assimilation into 5,10-methylenetetrahydrofolate: 3, 2
- phosphate acquisition: 3, 1
- pyrimidine ribonucleosides salvage III: 3, 4
- L-alanine biosynthesis I: 3, 1
- L-valine degradation III (oxidative Stickland reaction): 3, 1
- PWY-8184: 3, 1
- L-leucine degradation V (oxidative Stickland reaction): 3, 1
- N-acetylneuraminate and N-acetylmannosamine degradation II: 3, 1
- adenine and adenosine salvage II: 3, 2
- adenine salvage: 3, 3
- L-citrulline degradation: 3, 2
- L-threonine biosynthesis: 3, 1
- pentose phosphate pathway (non-oxidative branch): 3, 2
- D-galacturonate degradation I: 3, 2
- D-fructuronate degradation: 3, 2
- L-tyrosine biosynthesis II: 3, 4
- L-phenylalanine biosynthesis II: 3, 4
- L-tyrosine biosynthesis III: 3, 4
- D-galactarate degradation I: 3, 3
- D-glucarate degradation I: 3, 3
- L-lysine biosynthesis V: 3, 5
- PYR-TO-BUT-NADPH: 3, 2
- Entner-Doudoroff shunt: 3, 3
- dTDP-D-desosamine biosynthesis: 3, 3
- dTDP-4-O-demethyl-beta-L-noviose biosynthesis: 3, 3
- dTDP-N-acetylthomosamine biosynthesis: 3, 4
- dTDP-3-acetamido-3,6-dideoxy-alpha-D-glucose biosynthesis: 3, 3
- dTDP-alpha-D-mycaminose biosynthesis: 3, 3
- dTDP-L-daunosamine biosynthesis: 3, 3
- dTDP-sibirosamine biosynthesis: 3, 3
- allantoin degradation to ureidoglycolate I (urea producing): 3, 2
- glycine betaine biosynthesis II (Gram-positive bacteria): 3, 5
- 1,4-dichlorobenzene degradation: 3, 1
- gamma-hexachlorocyclohexane degradation: 3, 1
- resorcinol degradation: 3, 1
- pentachlorophenol degradation: 3, 1
- 4-nitrophenol degradation II: 3, 1
- 4-sulfocatechol degradation: 3, 1
- 3,5-dichlorocatechol degradation: 3, 1
- 4-chlorocatechol degradation: 3, 1
- 3-chlorocatechol degradation I (ortho): 3, 1
- 4,5-dichlorocatechol degradation: 3, 1
- 3,4,6-trichlorocatechol degradation: 3, 1
- chlorosalicylate degradation: 3, 1
- 2,4,6-trichlorophenol degradation: 3, 1
- 3-chlorocatechol degradation II (ortho): 3, 1
- 2,4,5-trichlorophenoxyacetate degradation: 3, 1
- 4-aminophenol degradation: 3, 1
- gamma-resorcylate degradation II: 3, 1
- gamma-resorcylate degradation I: 3, 1
- L-lysine degradation VI: 3, 1
- siroheme biosynthesis: 3, 1
- factor 430 biosynthesis: 3, 1
- L-sorbose degradation: 3, 13
- 4-amino-2-methyl-5-diphosphomethylpyrimidine biosynthesis: 3, 2
- vanillin and vanillate degradation I: 3, 1
- vanillin and vanillate degradation II: 3, 1
- formaldehyde oxidation II (glutathione-dependent): 3, 1
- protein S-nitrosylation and denitrosylation: 3, 1
- thioredoxin pathway: 3, 2
- mupirocin biosynthesis: 3, 4
- glutathione-glutaredoxin redox reactions: 3, 0
- lipoate salvage II: 3, 1
- lipoate biosynthesis and incorporation II: 3, 1
- lipoate salvage I: 3, 1
- glycolate and glyoxylate degradation II: 3, 3
- glycolate and glyoxylate degradation III: 3, 3
- molybdopterin biosynthesis: 3, 3
- PPI-HYD: 2, 1
- NA-F0F1ATPSYN: 2, 4
- PI-ABC-TRANS: 2, 6
- molybdenum cofactor biosynthesis: 2, 4
- arsenate detoxification I: 2, 6
- glutathione-peroxide redox reactions: 2, 1
- NAD salvage pathway III (to nicotinamide riboside): 2, 1
- L-glutamine degradation II: 2, 6
- cyanate degradation: 2, 1
- NAD biosynthesis III (from nicotinamide): 2, 0
- NAD salvage pathway IV (from nicotinamide riboside): 2, 0
- guadinomine B biosynthesis: 2, 2
- flavin biosynthesis IV (mammalian): 2, 0
- L-methionine degradation I (to L-homocysteine): 2, 1
- S-adenosyl-L-methionine cycle II: 2, 1
- S-adenosyl-L-methionine biosynthesis: 2, 1
- L-rhamnose degradation II: 2, 1
- L-lactaldehyde degradation (aerobic): 2, 1
- L-malate degradation II: 2, 2
- 2-hydroxypenta-2,4-dienoate degradation: 2, 0
- triethylamine degradation: 2, 0
- sulfoacetaldehyde degradation IV: 2, 0
- sulfoacetaldehyde degradation I: 2, 4
- sulfolactate degradation II: 2, 4
- L-glutamate biosynthesis II: 2, 6
- L-glutamate degradation X: 2, 6
- L-arabinose degradation III: 2, 4
- D-xylose degradation V: 2, 4
- type I lipoteichoic acid biosynthesis (S. aureus): 2, 1
- glycine degradation (Stickland reaction): 2, 1
- ectoine biosynthesis: 2, 2
- spermidine biosynthesis II: 2, 2
- PWY-6559-2: 2, 2
- norspermidine biosynthesis: 2, 2
- grixazone biosynthesis: 2, 2
- L-methionine biosynthesis IV: 2, 2
- cremeomycin biosynthesis: 2, 2
- L-asparagine biosynthesis I: 2, 1
- L-glutamate degradation IX (via 4-aminobutanoate): 2, 2
- pyruvate fermentation to lactate: 2, 2
- 4-hydroxyphenylacetate degradation: 2, 1
- glycine biosynthesis IV: 2, 0
- mannitol degradation I: 2, 13
- CDP-diacylglycerol biosynthesis I: 2, 1
- CDP-diacylglycerol biosynthesis III: 2, 1
- CDP-diacylglycerol biosynthesis II: 2, 1
- glycine biosynthesis I: 2, 1
- 4-hydroxy-2(1H)-quinolone biosynthesis: 2, 3
- GAPDHSYNEC-RXN-PWY: 2, 1
- pyrimidine ribonucleosides salvage II: 2, 4
- lactose degradation III: 2, 2
- formaldehyde oxidation VII (THF pathway): 2, 1
- autoinducer AI-2 biosynthesis I: 2, 1
- autoinducer AI-2 biosynthesis II (Vibrio): 2, 1
- mevalonate degradation: 2, 0
- aminopropanol phosphate biosynthesis II: 2, 5
- pentose phosphate pathway (partial): 2, 1
- alginate degradation: 2, 1
- 2-deoxy-D-glucose 6-phosphate degradation: 2, 2
- oxalate degradation II: 2, 1
- trehalose degradation VI (periplasmic): 2, 1
- tetrahydrofolate salvage from 5,10-methenyltetrahydrofolate: 2, 2
- trans, trans-farnesyl diphosphate biosynthesis: 2, 1
- 4-aminobenzoate biosynthesis: 2, 3
- 3-dehydroquinate biosynthesis I: 2, 3
- fructose degradation: 2, 2
- L-lysine degradation IV: 2, 2
- pyrimidine deoxyribonucleosides salvage: 2, 1
- fucose degradation: 2, 7
- dTDP-D-forosamine biosynthesis: 2, 2
- dTDP-3-acetamido-alpha-D-fucose biosynthesis: 2, 2
- dTDP-D-olivose, dTDP-D-oliose and dTDP-D-mycarose biosynthesis: 2, 2
- dTDP-L-olivose biosynthesis: 2, 2
- dTDP-L-mycarose biosynthesis: 2, 2
- dTDP-L-megosamine biosynthesis: 2, 2
- dTDP-D-beta-fucofuranose biosynthesis: 2, 2
- dTDP-N-acetylviosamine biosynthesis: 2, 2
- dTDP-6-deoxy-alpha-D-allose biosynthesis: 2, 2
- dTDP-beta-L-4-epi-vancosamine biosynthesis: 2, 2
- dTDP-beta-L-digitoxose biosynthesis: 2, 2
- dTDP-D-ravidosamine and dTDP-4-acetyl-D-ravidosamine biosynthesis: 2, 2
- glycerol degradation III: 2, 6
- glycine betaine biosynthesis I (Gram-negative bacteria): 2, 1
- choline degradation I: 2, 1
- hydroxymethylpyrimidine salvage: 2, 1
- L-selenocysteine biosynthesis I (bacteria): 2, 2
- 4-nitrotoluene degradation II: 2, 0
- 4-chloronitrobenzene degradation: 2, 0
- 2-amino-3-carboxymuconate semialdehyde degradation to 2-hydroxypentadienoate: 2, 0
- 2-aminophenol degradation: 2, 0
- adenosylcobalamin biosynthesis from adenosylcobinamide-GDP I: 2, 1
- adeninyl adenosylcobamide biosynthesis from adenosylcobinamide-GDP: 2, 1
- 2-methyladeninyl adenosylcobamide biosynthesis from adenosylcobinamide-GDP: 2, 1
- 5-methoxy-6-methylbenzimidazolyl adenosylcobamide biosynthesis from adenosylcobinamide-GDP: 2, 1
- 5-methoxybenzimidazolyl adenosylcobamide biosynthesis from adenosylcobinamide-GDP: 2, 1
- 5-methylbenzimidazolyl adenosylcobamide biosynthesis from adenosylcobinamide-GDP: 2, 1
- 5-hydroxybenzimidazolyl adenosylcobamide biosynthesis from adenosylcobinamide-GDP: 2, 1
- benzimidazolyl adenosylcobamide biosynthesis from adenosylcobinamide-GDP: 2, 1
- L-serine biosynthesis I: 2, 1
- (5R)-carbapenem carboxylate biosynthesis: 2, 2
- proline to cytochrome bo oxidase electron transfer: 2, 2
- 4-toluenesulfonate degradation I: 2, 1
- conversion of succinate to propanoate: 2, 1
- benzoyl-CoA degradation III (anaerobic): 2, 2
- D-sorbitol degradation II: 2, 13
- 4-coumarate degradation (anaerobic): 2, 1
- 4-coumarate degradation (aerobic): 2, 1
- trans-caffeate degradation (aerobic): 2, 1
- mycothiol oxidation: 2, 1
- 2-carboxy-1,4-naphthoquinol biosynthesis: 2, 1
- candicidin biosynthesis: 2, 2
- NADH repair (prokaryotes): 2, 1
- NADPH repair (prokaryotes): 2, 1
- [2Fe-2S] iron-sulfur cluster biosynthesis: 2, 2
- tRNA-uridine 2-thiolation and selenation (bacteria): 2, 2
- bis(guanylyl molybdopterin) cofactor sulfurylation: 2, 2
- cytidylyl molybdenum cofactor sulfurylation: 2, 2
- L-alanine biosynthesis III: 2, 2
- LDH-ETF-PWY: 2, 10
- dipyrromethane cofactor biosynthesis: 1, 1
- arsenate detoxification III (mycothiol): 1, 4
- poly(ribitol phosphate) wall teichoic acid biosynthesis I (B. subtilis): 1, 4
- poly(ribitol phosphate) wall teichoic acid biosynthesis II (S. aureus): 1, 4
- poly(3-O-beta-D-glucopyranosyl-N-acetylgalactosamine 1-phosphate) wall teichoic acid biosynthesis: 1, 4
- arsenate detoxification II: 1, 4
- roxarsone degradation I: 1, 4
- PWY-8421: 1, 4
- PWY-8422: 1, 4
- PWY-8423: 1, 4
- PWY2B4Q-9: 1, 4
- H2CO3-ANHYDRASE: 1, 1
- CO2 fixation into oxaloacetate (anaplerotic): 1, 1
- methylglyoxal degradation VII: 1, 1
- L-alanine degradation II (to D-lactate): 1, 1
- L-glutamate degradation I: 1, 1
- ethene biosynthesis IV (engineered): 1, 1
- L-glutamate biosynthesis III: 1, 6
- trans-4-hydroxy-L-proline degradation II: 1, 2
- D-galacturonate degradation II: 1, 2
- D-galactarate degradation II: 1, 2
- D-glucarate degradation II: 1, 2
- D-glucuronate degradation II: 1, 2
- L-lyxonate degradation: 1, 2
- oxalate degradation IV: 1, 4
- ethylene biosynthesis III (microbes): 1, 1
- glycine biosynthesis III: 1, 6
- L-alanine degradation IV: 1, 1
- UDP-N-acetyl-D-galactosamine biosynthesis I: 1, 1
- teichuronic acid biosynthesis (B. subtilis 168): 1, 1
- L-asparagine biosynthesis II: 1, 1
- PWY-8402: 1, 1
- beta-alanine biosynthesis III: 1, 1
- PWY-8419: 1, 1
- 5,6-dimethylbenzimidazole biosynthesis I (aerobic): 1, 0
- roseoflavin biosynthesis: 1, 0
- PWY4: 1, 0
- L-arginine degradation IV (arginine decarboxylase/agmatine deiminase pathway): 1, 1
- putrescine biosynthesis I: 1, 1
- putrescine biosynthesis II: 1, 1
- spermidine biosynthesis III: 1, 1
- arginine dependent acid resistance: 1, 1
- L-arginine degradation III (arginine decarboxylase/agmatinase pathway): 1, 1
- D-cycloserine biosynthesis: 1, 1
- formaldehyde oxidation IV (thiol-independent): 1, 1
- L-homophenylalanine biosynthesis: 1, 4
- N-methylpyrrolidone degradation: 1, 1
- nicotine degradation II (pyrrolidine pathway): 1, 1
- jadomycin biosynthesis: 1, 3
- 3-oxoadipate degradation: 1, 1
- 4-methylcatechol degradation (ortho cleavage): 1, 1
- glycerol degradation I: 1, 1
- L-cysteine degradation III: 1, 4
- PWY3: 1, 1
- PWY-8120: 1, 0
- pyrimidine nucleobases salvage I: 1, 1
- glycerol degradation V: 1, 4
- glycerol degradation II: 1, 4
- cytidine-5'-diphosphate-glycerol biosynthesis: 1, 9
- D-tagatose degradation: 1, 5
- AC-BUT-COATRANS: 1, 5
- myo-inositol degradation II: 1, 2
- 4-methylphenol degradation to protocatechuate: 1, 2
- CMP-2-keto-3-deoxy-D-glycero-D-galacto-nononate biosynthesis: 1, 1
- L-threonine degradation II: 1, 4
- UDP-beta-L-arabinose biosynthesis I (from UDP-alpha-D-xylose): 1, 1
- acinetobactin biosynthesis: 1, 1
- anguibactin biosynthesis: 1, 1
- vanchrobactin biosynthesis: 1, 1
- myxochelin A and B biosynthesis: 1, 1
- oxalate degradation III: 1, 1
- methylamine degradation II: 1, 1
- D-arabitol degradation: 1, 3
- xylitol degradation: 1, 3
- D-xylose degradation I: 1, 3
- geranyl diphosphate biosynthesis: 1, 1
- taurine biosynthesis I: 1, 1
- bacilysin biosynthesis: 1, 0
- chloramphenicol biosynthesis: 1, 2
- nicotinate degradation III: 1, 2
- 3-dimethylallyl-4-hydroxybenzoate biosynthesis: 1, 1
- shikimate degradation II: 1, 3
- L-arginine degradation XI: 1, 0
- geranylgeranyl diphosphate biosynthesis: 1, 1
- thiamine diphosphate biosynthesis III (Staphylococcus): 1, 1
- D-xylose degradation IV: 1, 2
- D-xylose degradation VI: 1, 2
- L-arabinose degradation V: 1, 2
- phenylethylamine degradation II: 1, 1
- styrene degradation: 1, 1
- phenylethanol degradation: 1, 1
- catechol degradation to 2-hydroxypentadienoate II: 1, 1
- protocatechuate degradation III (para-cleavage pathway): 1, 1
- 4-amino-3-hydroxybenzoate degradation: 1, 1
- 2,3-dihydroxybenzoate degradation: 1, 1
- phenylmercury acetate degradation: 1, 2
- naphthalene degradation (aerobic): 1, 1
- carbaryl degradation: 1, 1
- D-galactonate degradation: 1, 2
- acrylate degradation II: 1, 1
- gallate biosynthesis: 1, 1
- quinate degradation I: 1, 1
- indolmycin biosynthesis: 1, 0
- polyphosphate metabolism: 1, 0
- 2-aminoethylphosphonate degradation II: 1, 1
- 2-aminoethylphosphonate biosynthesis: 1, 1
- L-arginine degradation II (AST pathway): 1, 1
- lactose degradation II: 1, 2
- cyclohexanol degradation: 1, 1
- nylon-6 oligomer degradation: 1, 1
- adenosylcobinamide-GDP biosynthesis from cobyrinate a,c-diamide: 1, 1
- 4-aminobenzoate biosynthesis II: 1, 3
- benzoyl-CoA degradation II (anaerobic): 1, 1
- toluene degradation to benzoyl-CoA (anaerobic): 1, 2
- L-arabinose degradation I: 1, 1
- L-lyxose degradation: 1, 1
- L-ascorbate degradation II (bacterial, aerobic): 1, 1
- L-ascorbate degradation I (bacterial, anaerobic): 1, 1
- aminopropanol phosphate biosynthesis I: 1, 2
- methylthiopropanoate degradation I (cleavage): 1, 1
- sulfoacetaldehyde degradation II: 1, 1
- cyanuric acid degradation II: 1, 0
- cyanuric acid degradation I: 1, 0
- uracil degradation III: 1, 0
- S-methyl-5-thio-alpha-D-ribose 1-phosphate degradation I: 1, 1
- putrescine degradation II: 1, 1
- pyridoxal 5'-phosphate biosynthesis II: 1, 2
- bryostatin biosynthesis: 1, 3
- pederin biosynthesis: 1, 3
- PWY-8438: 1, 3
- mycobactin biosynthesis: 1, 3
- L-glutamate biosynthesis V: 1, 1
- biotin biosynthesis from 8-amino-7-oxononanoate II: 1, 1
- biotin biosynthesis from 8-amino-7-oxononanoate III: 1, 1
- biotin biosynthesis from 8-amino-7-oxononanoate I: 1, 1
- PWY-8189: 1, 0
- PWY-8275: 1, 0
- PYR-ACCOA-FROX: 1, 0
- very long chain fatty acid biosynthesis I: 1, 0
- queuosine biosynthesis: 1, 1
- queuosine biosynthesis II (queuine salvage): 1, 1
- queuosine biosynthesis III (queuosine salvage): 1, 1
- 2-O-alpha-mannosyl-D-glycerate degradation: 1, 2
- creatinine degradation III: 1, 1
- malonate degradation I (biotin-independent): 1, 0
- pyruvate to cytochrome bo oxidase electron transfer: 1, 1
- pyruvate to cytochrome bd oxidase electron transfer: 1, 1
- acetoin degradation: 1, 2
- L-malate degradation I: 1, 1
- fructoselysine and psicoselysine degradation: 1, 1
- fructosyllysine and glucosyllysine metabolism: 1, 1
- taurine biosynthesis II: 1, 1
- phenazine-1-carboxylate biosynthesis: 1, 1
- diazepinomicin biosynthesis: 1, 1
- L-ascorbate biosynthesis VI (engineered pathway): 1, 2
- D-glucosaminate degradation: 1, 1
- hydrogen production I: 1, 2
- acetate formation from acetyl-CoA (succinate): 1, 2
- 5'-deoxyadenosine degradation I: 1, 1
- 5'-deoxyadenosine degradation II: 1, 1
- choline degradation III: 1, 4
- 5,6-dimethylbenzimidazole biosynthesis II (anaerobic): 1, 1
- PWY-8095: 1, 1
- PWY-8096: 1, 1
- PWY-8097: 1, 1
- sulfoquinovose degradation I: 1, 3
- sulfoquinovose degradation VI: 1, 3
- PWY-8431: 1, 0
- D-serine degradation: 1, 0
- L-tryptophan degradation II (via pyruvate): 1, 0
- NADP-RED-FD-NADH: 1, 1
- NA-TRANSLOCATING-RNF: 1, 4
- (1,4)-beta-D-xylan degradation: 1, 2
- trehalose biosynthesis V: 1, 1
- dissimilatory sulfate reduction I (to hydrogen sufide)): 1, 2
- sulfur oxidation IV (intracellular sulfur): 1, 2
- SKATOLE-PWY-GS: 1, 2

Biomass reaction Bacterial Gram-positive biomass reaction: 36.5027 H2O + 0.00443444 TPP + 0.00443444 Riboflavin + 41.3099 ATP + 0.00443444 NAD + 0.00443444 GSH + 0.00443444 NADP + 0.302882 L-Glutamate + 0.302882 L-Glutamine + 0.0434227 UTP + 0.00443444 FAD + 0.131708 L-Methionine + 0.00443444 S-Adenosyl-L-methionine + 0.00443444 CoA + 0.25153 L-Serine + 0.065235 GTP + 0.172124 L-Aspartate + 0.310489 L-Alanine + 0.475006 Glycine + 0.37563 L-Lysine + 0.172124 L-Asparagine + 0.00729445 Sulfate + 0.224427 L-Arginine + 0.0401912 CTP + 0.063239 L-Tryptophan + 0.204457 L-Phenylalanine + 0.128855 L-Tyrosine + 0.216819 L-Threonine + 0.0660919 L-Cysteine + 0.00443444 Tetrahydrofolate + 0.00443444 10-Formyltetrahydrofolate + 0.403208 L-Leucine + 0.0142772 dATP + 0.00443444 Putrescine + 0.0950963 L-Histidine + 0.357086 L-Valine + 0.186864 L-Proline + 0.0277901 dCTP + 0.0277901 dGTP + 0.0142772 TTP + 0.313818 L-Isoleucine + 0.00189232 Bactoprenyl diphosphate + 0.00443444 Pyridoxal phosphate + 0.00443444 Heme + 0.00729445 Mn2+ + 0.00729445 Zn2+ + 0.00729445 Co2+ + 0.00443444 Spermidine + 0.00729445 fe3 + 0.00443444 ACP + 0.00729445 Ca2+ + 0.00729445 Cu2+ + 0.00729445 Fe2+ + 0.00729445 K+ + 0.00443444 Menaquinone 8 + 0.00729445 Mg + 0.00868943 phosphatidylethanolamine dioctadecanoyl + 0.00868943 Diisoheptadecanoylphosphatidylethanolamine + 0.00868943 Dianteisoheptadecanoylphosphatidylethanolamine + 0.00189232 Stearoyllipoteichoic acid (n=24), linked, unsubstituted + 0.00189232 Isoheptadecanoyllipoteichoic acid (n=24), linked, unsubstituted + 0.00189232 Anteisoheptadecanoyllipoteichoic acid (n=24), linked, unsubstituted + 0.00729445 Cl- + 0.00443444 5-Methyltetrahydrofolate + 0.00443444 2-Demethylmenaquinone 8 + 0.00443444 Calomide + 0.00443444 Siroheme + 0.00868943 Phosphatidylglycerol dioctadecanoyl + 0.00868943 Stearoylcardiolipin (B. subtilis) + 0.00868943 Diisoheptadecanoylphosphatidylglycerol + 0.00868943 Isoheptadecanoylcardiolipin (B. subtilis) + 0.00868943 Dianteisoheptadecanoylphosphatidylglycerol + 0.00868943 Anteisoheptadecanoylcardiolipin (B. subtilis) + 0.00189232 tcam + 0.00189232 Peptidoglycan polymer (n subunits) + 0.00189232 glycerol teichoic acid (n=45), linked, unsubstituted + 0.00189232 glycerol teichoic acid (n=45), linked, D-ala substituted + 0.00189232 glycerol teichoic acid (n=45), linked, glucose substituted + 0.00189232 Stearoyllipoteichoic acid (n=24), linked, glucose substituted + 0.00189232 Isoheptadecanoyllipoteichoic acid (n=24), linked, glucose substituted + 0.00189232 Anteisoheptadecanoyllipoteichoic acid (n=24), linked, glucose substituted + 0.00189232 Stearoyllipoteichoic acid (n=24), linked, N-acetyl-D-glucosamine + 0.00189232 Isoheptadecanoyllipoteichoic acid (n=24), linked, N-acetyl-D-glucosamine + 0.00189232 Anteisoheptadecanoyllipoteichoic acid (n=24), linked, N-acetyl-D-glucosamine + 0.00189232 Stearoyllipoteichoic acid (n=24), linked, D-alanine substituted + 0.00189232 Isoheptadecanoyllipoteichoic acid (n=24), linked, D-alanine substituted + 0.00189232 Anteisoheptadecanoyllipoteichoic acid (n=24), linked, D-alanine substituted => 0.285899 PPi + 41.2497 Phosphate + 41.257 H+ + 41.257 ADP + 0.00443444 Dimethylbenzimidazole + 0.00443444 apo-ACP + 0.00443444 Cobinamide + 0.00756929 Peptidoglycan polymer (n-1 subunits) + Biomass